A KEGG organism pathway
Organism: Escherichia coli O18:K1:H7 IHE3034 (ExPEC) (Prokaryotes > Bacteria > Enterobacteria > Escherichia)
Projected from a reference pathway through KEGG orthologs, so not all of it need apply to this organism.

Reaction sequence 1:
1. D-Glucuronate <=> D-Fructuronate (R01482, EC 5.3.1.12). Catalysed by glucuronate isomerase: uxaC (ECOK1_3522).
2. D-Fructuronate <=> D-Mannonate. D-Mannonate + NAD+ <=> D-Fructuronate + NADH + H+ (R02454, EC 1.1.1.57). Catalysed by fructuronate reductase: ECOK1_4822, ECOK1_1695.
3. D-Mannonate <=> 2-Dehydro-3-deoxy-D-gluconate. D-Mannonate <=> 2-Dehydro-3-deoxy-D-gluconate + H2O (R05606, EC 4.2.1.8). Catalysed by mannonate dehydratase: uxuA (ECOK1_4821); mannonate dehydratase: ECOK1_1698, rspA (ECOK1_4433).
4. 2-Dehydro-3-deoxy-D-gluconate <=> 2-Dehydro-3-deoxy-6-phospho-D-gluconate. ATP + 2-Dehydro-3-deoxy-D-gluconate <=> ADP + 2-Dehydro-3-deoxy-6-phospho-D-gluconate (R01541, EC 2.7.1.45). Catalysed by 2-dehydro-3-deoxygluconokinase: kdgK (ECOK1_3966).
5. 2-Dehydro-3-deoxy-6-phospho-D-gluconate <=> Pyruvate + D-Glyceraldehyde 3-phosphate. 2-Dehydro-3-deoxy-6-phospho-D-gluconate <=> D-Glyceraldehyde 3-phosphate + Pyruvate (R05605, EC 4.1.2.14). Catalysed by 2-dehydro-3-deoxyphosphogluconate aldolase / (4S)-4-hydroxy-2-oxoglutarate aldolase: eda (ECOK1_1968).

Reaction sequence 2:
1. D-Galacturonate <=> D-Tagaturonate (R01983, EC 5.3.1.12). Catalysed by glucuronate isomerase: uxaC.
2. D-Tagaturonate => D-Altronate. D-Altronate + NAD+ <=> D-Tagaturonate + NADH + H+ (R02555, EC 1.1.1.58). Catalysed by tagaturonate reductase: uxaB (ECOK1_1668).
3. D-Altronate => 2-Dehydro-3-deoxy-D-gluconate. D-Altronate <=> 2-Dehydro-3-deoxy-D-gluconate + H2O (R01540, EC 4.2.1.7). Catalysed by altronate hydrolase: uxaA (ECOK1_3521).
4. 2-Dehydro-3-deoxy-D-gluconate <=> 2-Dehydro-3-deoxy-6-phospho-D-gluconate. Reaction R01541 (kdgK), as in step 4 of reaction sequence 1.
5. 2-Dehydro-3-deoxy-6-phospho-D-gluconate <=> Pyruvate + D-Glyceraldehyde 3-phosphate. Reaction R05605 (eda), as in step 5 of reaction sequence 1.

Further reactions:
- UDP-glucose <=> UDP-glucuronate. UDP-glucose + H2O + 2 NAD+ <=> UDP-glucuronate + 2 NADH + 2 H+ (R00286, EC 1.1.1.22). Catalysed by UDPglucose 6-dehydrogenase: ugd (ECOK1_2258).
- beta-D-Glucuronoside => D-Glucuronate. H2O + beta-D-Glucuronoside <=> D-Glucuronate + Alcohol (R01478, EC 3.2.1.31). Catalysed by beta-glucuronidase: uidA (ECOK1_1735).
- Xylitol <=> D-Xylulose. Xylitol + NAD+ <=> D-Xylulose + NADH + H+ (R01896, EC 1.1.1.14). Catalysed by L-iditol 2-dehydrogenase: gutB (ECOK1_1893).
- D-Xylulose <=> D-Xylulose 5-phosphate. ATP + D-Xylulose <=> ADP + D-Xylulose 5-phosphate (R01639, EC 2.7.1.17). Catalysed by xylulokinase: xylB (ECOK1_4011).
- Pectin => Pectate. Pectin + n H2O <=> n Methanol + Pectate (R02362, EC 3.1.1.11). Catalysed by pectinesterase: ECOK1_0774.
- D-Glucose 1-phosphate => UDP-glucose. UTP + D-Glucose 1-phosphate <=> Diphosphate + UDP-glucose (R00289, EC 2.7.7.9). Catalysed by UTP--glucose-1-phosphate uridylyltransferase: galU (ECOK1_1390), galF (ECOK1_2270).
- L-Gulonate <=> D-Fructuronate. L-Gulonate + NAD+ <=> D-Fructuronate + NADH + H+ (R10848, EC 1.1.1.380). Catalysed by L-gulonate 5-dehydrogenase: rspB (ECOK1_1697).
- 3-Dehydro-L-gulonate <=> (4R,5S)-4,5,6-Trihydroxy-2,3-dioxohexanoate. 3-Dehydro-L-gulonate + NAD+ <=> (4R,5S)-4,5,6-Trihydroxy-2,3-dioxohexanoate + NADH + H+ (R02637, EC 1.1.1.130). Catalysed by 3-dehydro-L-gulonate 2-dehydrogenase: dlgD (ECOK1_4022).
- 3-Dehydro-L-gulonate <=> (4R,5S)-4,5,6-Trihydroxy-2,3-dioxohexanoate. 3-Dehydro-L-gulonate + NADP+ <=> (4R,5S)-4,5,6-Trihydroxy-2,3-dioxohexanoate + NADPH + H+ (R02639, EC 1.1.1.130). Catalysed by 3-dehydro-L-gulonate 2-dehydrogenase: dlgD.
- 3-Dehydro-L-gulonate => 3-Dehydro-L-gulonate 6-phosphate. 3-Dehydro-L-gulonate + ATP <=> 3-Dehydro-L-gulonate 6-phosphate + ADP (R07127, EC 2.7.1.53). Catalysed by L-xylulokinase: lyx (ECOK1_4028).
- 3-Dehydro-L-gulonate 6-phosphate => L-Xylulose 5-phosphate. 3-Dehydro-L-gulonate 6-phosphate + H+ <=> L-Xylulose 5-phosphate + CO2 (R07125, EC 4.1.1.85). Catalysed by 3-dehydro-L-gulonate-6-phosphate decarboxylase: ECOK1_4710, sgbH (ECOK1_4029).
- L-Xylulose <=> L-Xylulose 5-phosphate. ATP + L-Xylulose <=> ADP + L-Xylulose 5-phosphate (R01901, EC 2.7.1.53). Catalysed by L-xylulokinase: lyx.
- L-Xylulose <=> L-Xylulose 1-phosphate. ATP + L-Xylulose <=> ADP + L-Xylulose 1-phosphate (R01902, EC 2.7.1.5). Catalysed by rhamnulokinase: rhaB (ECOK1_4371).
- L-Xylulose 1-phosphate <=> Glycerone phosphate + Glycolaldehyde (R01785, EC 4.1.2.19). Catalysed by rhamnulose-1-phosphate aldolase: rhaD (ECOK1_4369).
- D-Xylose <=> D-Xylulose (R01432, EC 5.3.1.5). Catalysed by xylose isomerase: xylA (ECOK1_4012).
- D-Xylulose <=> D-Lyxose (R01898, EC 5.3.1.15). Catalysed by D-lyxose ketol-isomerase: ECOK1_4098.
- 5-Dehydro-4-deoxy-D-glucuronate <=> (4S)-4,6-Dihydroxy-2,5-dioxohexanoate (R04383, EC 5.3.1.17). Catalysed by 4-deoxy-L-threo-5-hexosulose-uronate ketol-isomerase: ECOK1_3247.
- 2-Dehydro-3-deoxy-D-gluconate <=> (4S)-4,6-Dihydroxy-2,5-dioxohexanoate. 2-Dehydro-3-deoxy-D-gluconate + NAD+ <=> (4S)-4,6-Dihydroxy-2,5-dioxohexanoate + NADH + H+ (R01542, EC 1.1.1.127). Catalysed by 2-dehydro-3-deoxy-D-gluconate 5-dehydrogenase: kduD (ECOK1_3246).
- D-Ribulose 5-phosphate <=> D-Xylulose 5-phosphate (R01529, EC 5.1.3.1). Catalysed by ribulose-phosphate 3-epimerase: rpe (ECOK1_3799).
- D-Arabinose <=> D-Ribulose (R01577, EC 5.3.1.3). Catalysed by L-fucose/D-arabinose isomerase: fucI (ECOK1_3178).
- D-Ribulose <=> D-Ribulose 5-phosphate. ATP + D-Ribulose <=> ADP + D-Ribulose 5-phosphate (R01526, EC 2.7.1.16). Catalysed by L-ribulokinase: araB (ECOK1_0062).
- D-Ribulose => D-Ribulose 1-phosphate. ATP + D-Ribulose <=> ADP + D-Ribulose 1-phosphate (R12695, EC 2.7.1.51). Catalysed by L-fuculokinase: fucK (ECOK1_3179).
- D-Ribulose 1-phosphate <=> Glycerone phosphate + Glycolaldehyde (R12696, EC 4.1.2.17). Catalysed by L-fuculose-phosphate aldolase: fucA (ECOK1_3176).
- L-Arabinose <=> L-Ribulose (R01761, EC 5.3.1.4). Catalysed by L-arabinose isomerase: araA (ECOK1_0061).
- L-Ribulose <=> L-Ribulose 5-phosphate. ATP + L-Ribulose <=> ADP + L-Ribulose 5-phosphate (R02439, EC 2.7.1.16). Catalysed by L-ribulokinase: araB.
- L-Ribulose 5-phosphate <=> L-Xylulose 5-phosphate (R03244, EC 5.1.3.22). Catalysed by L-ribulose-5-phosphate 3-epimerase: ulaE (ECOK1_4711), ECOK1_4030.
- L-Ribulose 5-phosphate <=> D-Xylulose 5-phosphate (R05850, EC 5.1.3.4). Catalysed by L-ribulose-5-phosphate 4-epimerase: ulaF (ECOK1_4712), araD (ECOK1_0060), sgbE (ECOK1_4031).

This pathway is Pentose and glucuronate interconversions - Escherichia coli O18:K1:H7 IHE3034 (ExPEC).
KEGG pathway eih00040
Class: Metabolism > Carbohydrate metabolism

Modules complete in this genome:
- Glucuronate degradation, glucuronate => pyruvate + glyceraldehyde-3P (M00061)
- Galacturonate degradation, bacteria, galacturonate => pyruvate + glyceraldehyde-3P (M00631)
